One subsystem of bin.3.permissive (franciscozorrilla/metaGEM), a genome-scale metabolic model of an organism or community that the file does not name: 3 reactions.
The model file names no subsystems; reactions are grouped by the subsystem or pathway that their identifiers have in BiGG, VMH, KEGG or MetaCyc, so a group may be only a fragment of its pathway.

1. Mevalonate kinase  atp, EC 2.7.1.36
   ATP + R Mevalonate → ADP + H+ + R 5 Phosphomevalonate  (cytosol)

2. Phosphomevalonate kinase, EC 2.7.4.2
   ATP + R 5 Phosphomevalonate → ADP + R 5 Diphosphomevalonate  (cytosol)

3. Diphosphomevalonate decarboxylase, EC 4.1.1.33
   ATP + R 5 Diphosphomevalonate → ADP + CO2 + Isopentenyl diphosphate + Phosphate  (cytosol)

Subsystem: Sterol Biosynthesis